Pathway: Lysine degradation - Corynebacterium sp. sy039
KEGG pathway cory00310
Organism: Corynebacterium sp. sy039 (Prokaryotes > Bacteria > Actinomycetota > Corynebacterium)
The steps and any description are KEGG's general ones. This genome's genes are matched to them by orthology.
Class: Metabolism > Amino acid metabolism

## Reactions
- 5-Aminopentanoate <=> 5-Oxopentanoate. 5-Aminopentanoate + 2-Oxoglutarate <=> 5-Oxopentanoate + L-Glutamate (R02274, EC 2.6.1.48). Catalysed by 4-aminobutyrate aminotransferase / (S)-3-amino-2-methylpropionate transaminase / 5-aminovalerate transaminase: gabT (FQV43_00120).
- 5-Oxopentanoate <=> Glutarate. 5-Oxopentanoate + NAD+ + H2O <=> Glutarate + NADH + H+ (R02401, EC 1.2.1.20). Catalysed by succinate-semialdehyde dehydrogenase / glutarate-semialdehyde dehydrogenase: FQV43_00125.
- Glutaryl-CoA => Crotonoyl-CoA. Glutaryl-CoA + Electron-transferring flavoprotein <=> Crotonoyl-CoA + Reduced electron-transferring flavoprotein + CO2 (R02488, EC 1.3.8.6). Catalysed by glutaryl-CoA dehydrogenase: FQV43_01715, FQV43_02750.
- Crotonoyl-CoA => (S)-3-Hydroxybutanoyl-CoA. (S)-3-Hydroxybutanoyl-CoA <=> Crotonoyl-CoA + H2O (R03026, EC 4.2.1.17). Catalysed by enoyl-CoA hydratase: FQV43_00225.
- Acetoacetyl-CoA => Acetyl-CoA. 2 Acetyl-CoA <=> CoA + Acetoacetyl-CoA (R00238, EC 2.3.1.9). Catalysed by acetyl-CoA C-acetyltransferase: FQV43_01725, FQV43_02755.
- Enzyme N6-(dihydrolipoyl)lysine => Enzyme N6-(lipoyl)lysine. Enzyme N6-(dihydrolipoyl)lysine + NAD+ <=> Enzyme N6-(lipoyl)lysine + NADH + H+ (R07618, EC 1.8.1.4). Catalysed by dihydrolipoyl dehydrogenase: lpdA (FQV43_09075).
